Fructose and mannose metabolism in Amycolatopsis methanolica 239
Subsystem of KBase model GCF_000739085.1, a genome-scale metabolic model of Amycolatopsis methanolica 239. It holds 9 reactions and 14 genes.
The model file names no subsystems; reactions are grouped by the subsystem or pathway that their identifiers have in BiGG, VMH, KEGG or MetaCyc, so a group may be only a fragment of its pathway.

- ATP + D-fructose-1-phosphate <-> ADP + H+ + D-fructose-1,6-bisphosphate in the cytosol. ATP:D-fructose-1-phosphate 6-phosphotransferase (EC 2.7.1.56), encoded by AMETH_RS24400. KEGG R02071.
- H2O + 2 NAD + GDP-mannose <-> 2 NADH + 3 H+ + GDP-D-mannuronate in the cytosol. GDP-D-mannose:NAD+ 6-oxidoreductase (EC 1.1.1.132), encoded by AMETH_RS02690. KEGG R00880.
- NAD + Sorbitol 6-phosphate <-> NADH + H+ + D-fructose-6-phosphate in the cytosol. D-sorbitol-6-phosphate:NAD 2-oxidoreductase (EC 1.1.1.140), encoded by AMETH_RS06165 and AMETH_RS11890. KEGG R07133.
- D-fructose-1-phosphate <-> Glycerone-phosphate + D-Glyceraldehyde in the cytosol. D-Fructose 1-phosphate D-glyceraldehyde-3-phosphate-lyase (EC 4.1.2.13), encoded by AMETH_RS16200 and AMETH_RS34215. KEGG R02568.
- L-Rhamnulose 1-phosphate <-> Glycerone-phosphate + L-Lactaldehyde in the cytosol. L-Rhamnulose-1-phosphate lactaldehyde-lyase (EC 4.1.2.19), encoded by AMETH_RS10680. KEGG R02263.
- NAD + Sorbitol <-> NADH + H+ + D-Fructose in the cytosol. D-Glucitol:NAD+ 2-oxidoreductase (EC 1.1.1.124, 1.1.1.138, 1.1.1.14), encoded by AMETH_RS32115 and AMETH_RS03545 and AMETH_RS04140. KEGG R00875.
- L-Rhamnose <-> L-Rhamnulose in the cytosol. L-Rhamnose ketol-isomerase (EC 5.3.1.14), encoded by AMETH_RS10675. KEGG R02437.
- ATP + L-Rhamnulose <-> ADP + H+ + L-Rhamnulose 1-phosphate in the cytosol. ATP:L-rhamnulose 1-phosphotransferase (EC 2.7.1.5), encoded by AMETH_RS10690. KEGG R03014.
- D-mannose-6-phosphate <-> D-Mannose1-phosphate in the cytosol. D-Mannose 6-phosphate 1,6-phosphomutase (EC 5.4.2.8), encoded by AMETH_RS29100 and AMETH_RS04250. KEGG R01818.